One subsystem of Model Exported from COBRA Toolbox (emilpaulitz/PCM), a genome-scale metabolic model of an organism or community that the file does not name: 7 reactions and 125 genes.

1. ATP phosphohydrolase, EC 3.6.1.5, 3.6.1.8, 3.6.1.15, 3.6.1.-, 7.1.2.2
   H2O, water + Adenosine 5-triphosphate -> Adenosine 5-diphosphate + Orthophosphate + H+, proton  (chloroplast)
   Genes: ATTanz_1_1G28400 and ATTanz_1_5G65680

2. ATPase_h, EC 3.6.3.14
   Adenosine 5-diphosphate [chloroplast] + Orthophosphate [chloroplast] + 4 H+, proton [thylakoidLumen] <-> H2O, water [chloroplast] + Adenosine 5-triphosphate [chloroplast] + 3 H+, proton [chloroplast]
   Genes: (ATTanz_1_CG10050 or ATTanz_1_CG10120 or ATTanz_1_CG10200 or ATTanz_1_CG10310 or ATTanz_1_CG10370 or ATTanz_1_CG10450) and AtCg00130 and AtCg00140 and (ATTanz_1_CG10060 or ATTanz_1_CG10130 or ATTanz_1_CG10210 or ATTanz_1_CG10320 or ATTanz_1_CG10380 or ATTanz_1_CG10460) and (ATTanz_1_CG10660 or ATTanz_1_CG10770 or ATTanz_1_CG10860 or ATTanz_1_CG10960) and (ATTanz_1_CG10670 or ATTanz_1_CG10780 or ATTanz_1_CG10870 or ATTanz_1_CG10970)
   Rhea 13065, 13066; KEGG R00086; MetaNetX MNXR153054

3. photosystem II, EC 1.10.3.9
   2 H2O, water [chloroplast] + 4 H+, proton [chloroplast] + 4 Photon [chloroplast] + 2 Plastoquinone-9 [chloroplast] -> O2, oxygen [chloroplast] + 2 Plastoquinol-9 [chloroplast] + 4 H+, proton [thylakoidLumen]
   Genes: ((ATTanz_1_CG10040 or ATTanz_1_CG10110 or ATTanz_1_CG10190 or ATTanz_1_CG10300 or ATTanz_1_CG10360 or ATTanz_1_CG12230) and AtCg00070 and AtCg00080 and AtCg00220 and AtCg00270 and (ATTanz_1_CG10430 or ATTanz_1_CG10500 or ATTanz_1_CG10540 or ATTanz_1_CG10590) and AtCg00300 and AtCg00550 and AtCg00560 and AtCg00570 and AtCg00580 and (ATTanz_1_CG10730 or ATTanz_1_CG10930 or ATTanz_1_CG11030 or ATTanz_1_CG11150 or ATTanz_1_CG11250 or ATTanz_1_CG11350 or ATTanz_1_CG11450) and AtCg00690 and AtCg00700 and (ATTanz_1_CG10940 or ATTanz_1_CG11040 or ATTanz_1_CG11160 or ATTanz_1_CG11260 or ATTanz_1_CG11360 or ATTanz_1_CG11460 or ATTanz_1_CG11570) and ATTanz_1_1G15490 and ATTanz_1_1G42390 and ATTanz_1_1G59910 and ATTanz_1_1G70640 and ATTanz_1_2G14190 and ATTanz_1_2G29960 and ATTanz_1_3G30260 and (ATTanz_1_3G46540 or ATTanz_1_5G66040) and ATTanz_1_4G14150) or ((ATTanz_1_CG10040 or ATTanz_1_CG10110 or ATTanz_1_CG10190 or ATTanz_1_CG10300 or ATTanz_1_CG10360 or ATTanz_1_CG12230) and AtCg00070 and AtCg00080 and AtCg00220 and AtCg00270 and (ATTanz_1_CG10430 or ATTanz_1_CG10500 or ATTanz_1_CG10540 or ATTanz_1_CG10590) and AtCg00300 and AtCg00550 and AtCg00560 and AtCg00570 and AtCg00580 and (ATTanz_1_CG10730 or ATTanz_1_CG10930 or ATTanz_1_CG11030 or ATTanz_1_CG11150 or ATTanz_1_CG11250 or ATTanz_1_CG11350 or ATTanz_1_CG11450) and AtCg00690 and AtCg00700 and (ATTanz_1_CG10940 or ATTanz_1_CG11040 or ATTanz_1_CG11160 or ATTanz_1_CG11260 or ATTanz_1_CG11360 or ATTanz_1_CG11460 or ATTanz_1_CG11570) and ATTanz_1_1G15490 and ATTanz_1_1G42390 and ATTanz_1_1G59910 and ATTanz_1_1G70640 and ATTanz_1_2G14190 and ATTanz_1_2G29960 and ATTanz_1_3G30260 and (ATTanz_1_3G46540 or ATTanz_1_5G66040) and ATTanz_1_4G28350) or ((ATTanz_1_CG10040 or ATTanz_1_CG10110 or ATTanz_1_CG10190 or ATTanz_1_CG10300 or ATTanz_1_CG10360 or ATTanz_1_CG12230) and AtCg00070 and AtCg00080 and AtCg00220 and AtCg00270 and (ATTanz_1_CG10430 or ATTanz_1_CG10500 or ATTanz_1_CG10540 or ATTanz_1_CG10590) and AtCg00300 and AtCg00550 and AtCg00560 and AtCg00570 and AtCg00580 and (ATTanz_1_CG10730 or ATTanz_1_CG10930 or ATTanz_1_CG11030 or ATTanz_1_CG11150 or ATTanz_1_CG11250 or ATTanz_1_CG11350 or ATTanz_1_CG11450) and AtCg00690 and AtCg00700 and (ATTanz_1_CG10940 or ATTanz_1_CG11040 or ATTanz_1_CG11160 or ATTanz_1_CG11260 or ATTanz_1_CG11360 or ATTanz_1_CG11460 or ATTanz_1_CG11570) and ATTanz_1_1G15490 and ATTanz_1_1G42390 and ATTanz_1_1G59910 and ATTanz_1_1G70640 and ATTanz_1_2G14190 and ATTanz_1_2G29960 and ATTanz_1_3G30260 and ATTanz_1_4G14150 and (ATTanz_1_3G46540 or ATTanz_1_5G66040)) or ((ATTanz_1_CG10040 or ATTanz_1_CG10110 or ATTanz_1_CG10190 or ATTanz_1_CG10300 or ATTanz_1_CG10360 or ATTanz_1_CG12230) and AtCg00070 and AtCg00080 and AtCg00220 and AtCg00270 and (ATTanz_1_CG10430 or ATTanz_1_CG10500 or ATTanz_1_CG10540 or ATTanz_1_CG10590) and AtCg00300 and AtCg00550 and AtCg00560 and AtCg00570 and AtCg00580 and (ATTanz_1_CG10730 or ATTanz_1_CG10930 or ATTanz_1_CG11030 or ATTanz_1_CG11150 or ATTanz_1_CG11250 or ATTanz_1_CG11350 or ATTanz_1_CG11450) and AtCg00690 and AtCg00700 and (ATTanz_1_CG10940 or ATTanz_1_CG11040 or ATTanz_1_CG11160 or ATTanz_1_CG11260 or ATTanz_1_CG11360 or ATTanz_1_CG11460 or ATTanz_1_CG11570) and ATTanz_1_1G15490 and ATTanz_1_1G42390 and ATTanz_1_1G59910 and ATTanz_1_1G70640 and ATTanz_1_2G14190 and ATTanz_1_2G29960 and ATTanz_1_3G30260 and ATTanz_1_4G28350 and (ATTanz_1_3G46540 or ATTanz_1_5G66040))
   KEGG R09503; MetaNetX MNXR112923

4. Plastoquinol:oxidized-plastocyanin oxidoreductase, EC 7.1.1.6
   2 H+, proton [chloroplast] + 2 Oxidized plastocyanin [chloroplast] + Plastoquinol-9 [chloroplast] -> 2 Reduced plastocyanin [chloroplast] + Plastoquinone-9 [chloroplast] + 4 H+, proton [thylakoidLumen]
   Genes: ATTanz_1_4G13560
   KEGG R08409

5. photosystem I, EC 1.97.1.12
   Oxidized ferredoxin + Photon + Reduced plastocyanin -> Reduced ferredoxin + Oxidized plastocyanin  (chloroplast)
   Genes: ((ATTanz_1_CG10560 or ATTanz_1_CG10610) and (ATTanz_1_CG10570 or ATTanz_1_CG10620) and AtCg00510 and AtCg00630 and AtCg01060 and (ATTanz_1_1G12020 or ATTanz_1_4G13050) and ATTanz_1_1G17210 and ATTanz_1_1G36970 and ATTanz_1_1G37900 and (ATTanz_1_1G47350 or ATTanz_1_3G25270) and ATTanz_1_1G49860 and ATTanz_1_2G20400 and ATTanz_1_2G46000 and ATTanz_1_4G19800 and ATTanz_1_5G63450) or ((ATTanz_1_CG10560 or ATTanz_1_CG10610) and (ATTanz_1_CG10570 or ATTanz_1_CG10620) and AtCg00510 and AtCg00630 and AtCg01060 and (ATTanz_1_1G12020 or ATTanz_1_4G13050) and ATTanz_1_1G17210 and ATTanz_1_1G36970 and ATTanz_1_1G37900 and ATTanz_1_1G49860 and ATTanz_1_2G20400 and ATTanz_1_2G46000 and (ATTanz_1_1G47350 or ATTanz_1_3G25270) and ATTanz_1_4G19800 and ATTanz_1_5G63450) or ((ATTanz_1_CG10560 or ATTanz_1_CG10610) and (ATTanz_1_CG10570 or ATTanz_1_CG10620) and AtCg00510 and AtCg00630 and AtCg01060 and (ATTanz_1_1G12020 or ATTanz_1_4G13050) and ATTanz_1_1G17210 and ATTanz_1_1G36970 and ATTanz_1_1G37900 and (ATTanz_1_1G47350 or ATTanz_1_3G25270) and ATTanz_1_1G49860 and ATTanz_1_2G46000 and ATTanz_1_4G19800 and ATTanz_1_4G36010 and ATTanz_1_5G63450) or ((ATTanz_1_CG10560 or ATTanz_1_CG10610) and (ATTanz_1_CG10570 or ATTanz_1_CG10620) and AtCg00510 and AtCg00630 and AtCg01060 and ATTanz_1_1G17210 and ATTanz_1_1G36970 and ATTanz_1_1G37900 and (ATTanz_1_1G47350 or ATTanz_1_3G25270) and ATTanz_1_1G49860 and ATTanz_1_2G20400 and ATTanz_1_2G46000 and (ATTanz_1_1G12020 or ATTanz_1_4G13050) and ATTanz_1_4G19800 and ATTanz_1_5G63450) or ((ATTanz_1_CG10560 or ATTanz_1_CG10610) and (ATTanz_1_CG10570 or ATTanz_1_CG10620) and AtCg00510 and AtCg00630 and AtCg01060 and (ATTanz_1_1G12020 or ATTanz_1_4G13050) and ATTanz_1_1G17210 and ATTanz_1_1G36970 and ATTanz_1_1G37900 and ATTanz_1_1G49860 and ATTanz_1_2G46000 and (ATTanz_1_1G47350 or ATTanz_1_3G25270) and ATTanz_1_4G19800 and ATTanz_1_4G36010 and ATTanz_1_5G63450) or ((ATTanz_1_CG10560 or ATTanz_1_CG10610) and (ATTanz_1_CG10570 or ATTanz_1_CG10620) and AtCg00510 and AtCg00630 and AtCg01060 and ATTanz_1_1G17210 and ATTanz_1_1G36970 and ATTanz_1_1G37900 and ATTanz_1_1G49860 and ATTanz_1_2G20400 and ATTanz_1_2G46000 and (ATTanz_1_1G47350 or ATTanz_1_3G25270) and (ATTanz_1_1G12020 or ATTanz_1_4G13050) and ATTanz_1_4G19800 and ATTanz_1_5G63450) or ((ATTanz_1_CG10560 or ATTanz_1_CG10610) and (ATTanz_1_CG10570 or ATTanz_1_CG10620) and AtCg00510 and AtCg00630 and AtCg01060 and ATTanz_1_1G17210 and ATTanz_1_1G36970 and ATTanz_1_1G37900 and (ATTanz_1_1G47350 or ATTanz_1_3G25270) and ATTanz_1_1G49860 and ATTanz_1_2G46000 and (ATTanz_1_1G12020 or ATTanz_1_4G13050) and ATTanz_1_4G19800 and ATTanz_1_4G36010 and ATTanz_1_5G63450) or ((ATTanz_1_CG10560 or ATTanz_1_CG10610) and (ATTanz_1_CG10570 or ATTanz_1_CG10620) and AtCg00510 and AtCg00630 and AtCg01060 and ATTanz_1_1G17210 and ATTanz_1_1G36970 and ATTanz_1_1G37900 and ATTanz_1_1G49860 and ATTanz_1_2G46000 and (ATTanz_1_1G47350 or ATTanz_1_3G25270) and (ATTanz_1_1G12020 or ATTanz_1_4G13050) and ATTanz_1_4G19800 and ATTanz_1_4G36010 and ATTanz_1_5G63450)
   KEGG R09542; MetaNetX MNXR112961

6. Ferredoxin:NADP+ oxidoreductase, EC 1.18.1.2
   Nicotinamide adenine dinucleotide phosphate + H+, proton + 2 Reduced ferredoxin <-> Nicotinamide adenine dinucleotide phosphate - reduced + 2 Oxidized ferredoxin  (chloroplast)
   Genes: ATTanz_1_1G28400 and ATTanz_1_5G65680
   KEGG R01195; MetaNetX MNXR99609

7. ferredoxin---quinone oxidoreductase (H+-translocating); NDH-1L complex; 7.1.1.10, EC 7.1.1.-
   6 H+, proton [chloroplast] + 2 Reduced ferredoxin [chloroplast] + Plastoquinone-9 [chloroplast] -> 2 Oxidized ferredoxin [chloroplast] + Plastoquinol-9 [chloroplast] + 4 H+, proton [thylakoidLumen]
   Genes: ATTanz_1_1G22880 or ATTanz_1_1G24700 or ATTanz_1_1G27270 or ATTanz_1_1G62830 or ATTanz_1_1G66730 or ATTanz_1_2G38620 or ATTanz_1_3G10500 or ATTanz_1_3G25390 or ATTanz_1_4G45020 or ATTanz_1_4G46770 or ATTanz_1_5G20890 or ATTanz_1_5G43860 or ATTanz_1_5G57800 or ATTanz_1_CG10630 or ATTanz_1_CG10640 or ATTanz_1_CG10650 or ATTanz_1_CG10740 or ATTanz_1_CG10750 or ATTanz_1_CG10760 or ATTanz_1_CG10830 or ATTanz_1_CG10840 or ATTanz_1_CG10850 or ATTanz_1_CG11760 or ATTanz_1_CG11930 or ATTanz_1_CG11940 or ATTanz_1_CG12000 or ATTanz_1_CG12010 or ATTanz_1_CG12020 or ATTanz_1_CG12060 or ATTanz_1_CG12070 or ATTanz_1_CG12080 or ATTanz_1_CG12120 or ATTanz_1_CG12130 or ATTanz_1_CG12140
   Note: 10.7554/eLife.49305

Genes: ATTanz_1_1G28400, ATTanz_1_5G65680, ATTanz_1_4G13560, ATTanz_1_CG10050, ATTanz_1_CG10120, ATTanz_1_CG10200, ATTanz_1_CG10310, ATTanz_1_CG10370, ATTanz_1_CG10450, AtCg00130, AtCg00140, ATTanz_1_CG10060, ATTanz_1_CG10130, ATTanz_1_CG10210, ATTanz_1_CG10320, ATTanz_1_CG10380, ATTanz_1_CG10460, ATTanz_1_CG10660, ATTanz_1_CG10770, ATTanz_1_CG10860, ATTanz_1_CG10960, ATTanz_1_CG10670, ATTanz_1_CG10780, ATTanz_1_CG10870, ATTanz_1_CG10970, ATTanz_1_CG10560, ATTanz_1_CG10610, ATTanz_1_CG10570, ATTanz_1_CG10620, AtCg00510, AtCg00630, AtCg01060, ATTanz_1_1G12020, ATTanz_1_4G13050, ATTanz_1_1G17210, ATTanz_1_1G36970, ATTanz_1_1G37900, ATTanz_1_1G47350, ATTanz_1_3G25270, ATTanz_1_1G49860, ATTanz_1_2G20400, ATTanz_1_2G46000, ATTanz_1_4G19800, ATTanz_1_5G63450, ATTanz_1_4G36010, ATTanz_1_CG10040, ATTanz_1_CG10110, ATTanz_1_CG10190, ATTanz_1_CG10300, ATTanz_1_CG10360, ATTanz_1_CG12230, AtCg00070, AtCg00080, AtCg00220, AtCg00270, ATTanz_1_CG10430, ATTanz_1_CG10500, ATTanz_1_CG10540, ATTanz_1_CG10590, AtCg00300, AtCg00550, AtCg00560, AtCg00570, AtCg00580, ATTanz_1_CG10730, ATTanz_1_CG10930, ATTanz_1_CG11030, ATTanz_1_CG11150, ATTanz_1_CG11250, ATTanz_1_CG11350, ATTanz_1_CG11450, AtCg00690, AtCg00700, ATTanz_1_CG10940, ATTanz_1_CG11040, ATTanz_1_CG11160, ATTanz_1_CG11260, ATTanz_1_CG11360, ATTanz_1_CG11460, ATTanz_1_CG11570, ATTanz_1_1G15490, ATTanz_1_1G42390, ATTanz_1_1G59910, ATTanz_1_1G70640, ATTanz_1_2G14190, ATTanz_1_2G29960, ATTanz_1_3G30260, ATTanz_1_3G46540, ATTanz_1_5G66040, ATTanz_1_4G14150, ATTanz_1_4G28350, ATTanz_1_1G22880, ATTanz_1_1G24700, ATTanz_1_1G27270, ATTanz_1_1G62830, ATTanz_1_1G66730, ATTanz_1_2G38620, ATTanz_1_3G10500, ATTanz_1_3G25390, ATTanz_1_4G45020, ATTanz_1_4G46770, ATTanz_1_5G20890, ATTanz_1_5G43860, ATTanz_1_5G57800, ATTanz_1_CG10630, ATTanz_1_CG10640, ATTanz_1_CG10650, ATTanz_1_CG10740, ATTanz_1_CG10750, ATTanz_1_CG10760, ATTanz_1_CG10830, ATTanz_1_CG10840, ATTanz_1_CG10850, ATTanz_1_CG11760, ATTanz_1_CG11930, ATTanz_1_CG11940, ATTanz_1_CG12000, ATTanz_1_CG12010, ATTanz_1_CG12020, ATTanz_1_CG12060, ATTanz_1_CG12070, ATTanz_1_CG12080, ATTanz_1_CG12120, ATTanz_1_CG12130, ATTanz_1_CG12140

Subsystem: Lightreactions